2-Oxocarboxylic acid metabolism - Klebsiella sp. X13
KEGG pathway rao01210
Organism: Klebsiella sp. X13 (Prokaryotes > Bacteria > Enterobacteria > Klebsiella)
The steps and any description are KEGG's general ones. This genome's genes are matched to them by orthology.
Class: Pathway map

2-Oxocarboxylic acids, also called 2-oxo acids and alpha-keto acids, are the most elementary set of metabolites that includes pyruvate (2-oxopropanoate), 2-oxobutanoate, oxaloacetate (2-oxosuccinate) and 2-oxoglutarate. This diagram illustrates the architecture of chain extension and modification reaction modules for 2-oxocarboxylic acids. The chain extension module RM001 is a tricarboxylic pathway where acetyl-CoA derived carbon is used to extend the chain length by one. The chain modification modules RM002 (including RM032) and RM033, together with a reductive amination step (RC00006 or RC00036), generate basic and branched-chain amino acids, respectively. The modification module RM030 is used in the biosynthesis of glucosinolates, a class of plant secondary metabolites, for conversion to oxime followed by addition of thio-glucose moiety. Furthermore, the chain extension from 2-oxoadipate to 2-oxosuberate is followed by coenzyme B biosynthesis in methonogenic archaea.

[Valine/isoleucine biosynthesis, pyruvate => valine / 2-oxobutanoate => isoleucine (module M00019, complete in this genome)]
Step 1: Pyruvate => (S)-2-Acetolactate. (S)-2-Acetolactate + CO2 <=> 2 Pyruvate (R00226, EC 2.2.1.6). Catalysed by acetolactate synthase I/II/III large subunit: DSD31_00150, DSD31_04165, alsS (DSD31_11020), DSD31_21480, DSD31_25025; acetolactate synthase I/III small subunit: DSD31_00155, DSD31_21475; acetolactate synthase II small subunit: DSD31_25020.
Step 2: (S)-2-Acetolactate <=> 3-Hydroxy-3-methyl-2-oxobutanoic acid (R05071, EC 1.1.1.86). Catalysed by ketol-acid reductoisomerase: DSD31_24995.
Step 3: 3-Hydroxy-3-methyl-2-oxobutanoic acid => (R)-2,3-Dihydroxy-3-methylbutanoate. (R)-2,3-Dihydroxy-3-methylbutanoate + NADP+ <=> 3-Hydroxy-3-methyl-2-oxobutanoic acid + NADPH + H+ (R04440, EC 1.1.1.86). Catalysed by ketol-acid reductoisomerase: DSD31_24995.
  Alternative to steps 2-3: (S)-2-Acetolactate => (R)-2,3-Dihydroxy-3-methylbutanoate. (R)-2,3-Dihydroxy-3-methylbutanoate + NADP+ <=> (S)-2-Acetolactate + NADPH + H+ (R04439, EC 1.1.1.86). Catalysed by ketol-acid reductoisomerase: DSD31_24995.
Step 4: (R)-2,3-Dihydroxy-3-methylbutanoate => 3-Methyl-2-oxobutanoic acid. (R)-2,3-Dihydroxy-3-methylbutanoate <=> 3-Methyl-2-oxobutanoic acid + H2O (R04441, EC 4.2.1.9). Catalysed by dihydroxy-acid dehydratase: DSD31_25010.
Step 5: 3-Methyl-2-oxobutanoic acid <=> L-Valine. L-Valine + 2-Oxoglutarate <=> 3-Methyl-2-oxobutanoic acid + L-Glutamate (R01214, EC 2.6.1.42). Catalysed by branched-chain amino acid aminotransferase: ilvE (DSD31_25015).
Step 6: New starting compound: 2-Oxobutanoate => (S)-2-Aceto-2-hydroxybutanoate. Pyruvate + 2-Oxobutanoate <=> (S)-2-Aceto-2-hydroxybutanoate + CO2 (R08648, EC 2.2.1.6). Catalysed by acetolactate synthase I/II/III large subunit: DSD31_00150, DSD31_04165, alsS, DSD31_21480, DSD31_25025; acetolactate synthase I/III small subunit: DSD31_00155, DSD31_21475; acetolactate synthase II small subunit: DSD31_25020.
Step 7: (S)-2-Aceto-2-hydroxybutanoate <=> (R)-3-Hydroxy-3-methyl-2-oxopentanoate (R05069, EC 1.1.1.86). Catalysed by ketol-acid reductoisomerase: DSD31_24995.
Step 8: (R)-3-Hydroxy-3-methyl-2-oxopentanoate => (R)-2,3-Dihydroxy-3-methylpentanoate. (R)-2,3-Dihydroxy-3-methylpentanoate + NADP+ <=> (R)-3-Hydroxy-3-methyl-2-oxopentanoate + NADPH + H+ (R05068, EC 1.1.1.86). Catalysed by ketol-acid reductoisomerase: DSD31_24995.
Step 9: (R)-2,3-Dihydroxy-3-methylpentanoate => (S)-3-Methyl-2-oxopentanoic acid. (R)-2,3-Dihydroxy-3-methylpentanoate <=> (S)-3-Methyl-2-oxopentanoic acid + H2O (R05070, EC 4.2.1.9). Catalysed by dihydroxy-acid dehydratase: DSD31_25010.
Step 10: (S)-3-Methyl-2-oxopentanoic acid <=> L-Isoleucine. L-Isoleucine + 2-Oxoglutarate <=> (S)-3-Methyl-2-oxopentanoic acid + L-Glutamate (R02199, EC 2.6.1.42). Catalysed by branched-chain amino acid aminotransferase: ilvE.

[Citrate cycle, first carbon oxidation, oxaloacetate => 2-oxoglutarate (module M00010, complete in this genome)]
Step 1: Oxaloacetate + Acetyl-CoA => Citrate. Citrate + CoA <=> Acetyl-CoA + H2O + Oxaloacetate (R00351, EC 2.3.3.1). Catalysed by citrate synthase: DSD31_17935, DSD31_19295.
Step 2: Citrate => Isocitrate. Citrate <=> cis-Aconitate + H2O (R01325, EC 4.2.1.3). Catalysed by aconitate hydratase: acnA (DSD31_14855); aconitate hydratase 2 / 2-methylisocitrate dehydratase: acnB (DSD31_21255). Then: Isocitrate <=> cis-Aconitate + H2O (R01900, EC 4.2.1.3). Catalysed by aconitate hydratase: acnA; aconitate hydratase 2 / 2-methylisocitrate dehydratase: acnB. Alternatively: Citrate <=> Isocitrate (R01324, EC 4.2.1.3). Catalysed by aconitate hydratase: acnA; aconitate hydratase 2 / 2-methylisocitrate dehydratase: acnB.
Step 3: Isocitrate => 2-Oxoglutarate. Isocitrate + NADP+ <=> Oxalosuccinate + NADPH + H+ (R01899, EC 1.1.1.42). Catalysed by isocitrate dehydrogenase: DSD31_15525. Then: Oxalosuccinate <=> 2-Oxoglutarate + CO2 (R00268, EC 1.1.1.42). Catalysed by isocitrate dehydrogenase: DSD31_15525. Alternatively: Isocitrate + NADP+ <=> 2-Oxoglutarate + CO2 + NADPH + H+ (R00267, EC 1.1.1.42). Catalysed by isocitrate dehydrogenase: DSD31_15525.

[Ornithine biosynthesis, glutamate => ornithine (module M00028, complete in this genome)]
Step 1: L-Glutamate => N-Acetyl-L-glutamate. Acetyl-CoA + L-Glutamate <=> CoA + N-Acetyl-L-glutamate (R00259, EC 2.3.1.1). Catalysed by amino-acid N-acetyltransferase: DSD31_04900.
Step 2: N-Acetyl-L-glutamate => N-Acetyl-L-glutamate 5-phosphate. ATP + N-Acetyl-L-glutamate <=> ADP + N-Acetyl-L-glutamate 5-phosphate (R02649, EC 2.7.2.8). Catalysed by acetylglutamate kinase: argB (DSD31_25130).
Step 3: N-Acetyl-L-glutamate 5-phosphate => N-Acetyl-L-glutamate 5-semialdehyde. N-Acetyl-L-glutamate 5-semialdehyde + Orthophosphate + NADP+ <=> N-Acetyl-L-glutamate 5-phosphate + NADPH + H+ (R03443, EC 1.2.1.38). Catalysed by N-acetyl-gamma-glutamyl-phosphate reductase: DSD31_25135.
Step 4: N-Acetyl-L-glutamate 5-semialdehyde => N-Acetylornithine. N-Acetylornithine + 2-Oxoglutarate <=> N-Acetyl-L-glutamate 5-semialdehyde + L-Glutamate (R02283, EC 2.6.1.11). Catalysed by acetylornithine/N-succinyldiaminopimelate aminotransferase: DSD31_02055.
Step 5: N-Acetylornithine => L-Ornithine. N-Acetylornithine + H2O <=> Acetate + L-Ornithine (R00669, EC 3.5.1.16). Catalysed by acetylornithine deacetylase: argE (DSD31_03750), DSD31_25140.

[Leucine biosynthesis, 2-oxoisovalerate => 2-oxoisocaproate (module M00432, complete in this genome)]
Step 1: 3-Methyl-2-oxobutanoic acid + Acetyl-CoA => alpha-Isopropylmalate. alpha-Isopropylmalate + CoA <=> Acetyl-CoA + 3-Methyl-2-oxobutanoic acid + H2O (R01213, EC 2.3.3.13). Catalysed by 2-isopropylmalate synthase: leuA (DSD31_05640), DSD31_21495.
Step 2: alpha-Isopropylmalate => (2R,3S)-3-Isopropylmalate. alpha-Isopropylmalate <=> 2-Isopropylmaleate + H2O (R03968, EC 4.2.1.33). Catalysed by 3-isopropylmalate/(R)-2-methylmalate dehydratase large subunit: leuC (DSD31_21505); 3-isopropylmalate/(R)-2-methylmalate dehydratase small subunit: leuD (DSD31_21510). Then: (2R,3S)-3-Isopropylmalate <=> 2-Isopropylmaleate + H2O (R04001, EC 4.2.1.33). Catalysed by 3-isopropylmalate/(R)-2-methylmalate dehydratase large subunit: leuC; 3-isopropylmalate/(R)-2-methylmalate dehydratase small subunit: leuD.
Step 3: (2R,3S)-3-Isopropylmalate => 4-Methyl-2-oxopentanoate. (2R,3S)-3-Isopropylmalate + NAD+ <=> (2S)-2-Isopropyl-3-oxosuccinate + NADH + H+ (R04426, EC 1.1.1.85). Catalysed by 3-isopropylmalate dehydrogenase: leuB (DSD31_21500). Then: 4-Methyl-2-oxopentanoate + CO2 <=> (2S)-2-Isopropyl-3-oxosuccinate (R01652). Non-enzymatic.

[Pyruvate oxidation, pyruvate => acetyl-CoA (module M00307, complete in this genome)]
Step 1: Pyruvate + Thiamin diphosphate => 2-(alpha-Hydroxyethyl)thiamine diphosphate. Pyruvate + Thiamin diphosphate <=> 2-(alpha-Hydroxyethyl)thiamine diphosphate + CO2 (R00014, EC 1.2.4.1, 2.2.1.6). Catalysed by pyruvate dehydrogenase E1 component: aceE (DSD31_21290); acetolactate synthase I/II/III large subunit: DSD31_00150, DSD31_04165, alsS, DSD31_21480, DSD31_25025; acetolactate synthase I/III small subunit: DSD31_00155, DSD31_21475; acetolactate synthase II small subunit: DSD31_25020.
Step 2: 2-(alpha-Hydroxyethyl)thiamine diphosphate + Enzyme N6-(lipoyl)lysine <=> [Dihydrolipoyllysine-residue acetyltransferase] S-acetyldihydrolipoyllysine + Thiamin diphosphate (R03270, EC 1.2.4.1). Catalysed by pyruvate dehydrogenase E1 component: aceE.
Step 3: [Dihydrolipoyllysine-residue acetyltransferase] S-acetyldihydrolipoyllysine => Acetyl-CoA + Enzyme N6-(dihydrolipoyl)lysine. Acetyl-CoA + Enzyme N6-(dihydrolipoyl)lysine <=> CoA + [Dihydrolipoyllysine-residue acetyltransferase] S-acetyldihydrolipoyllysine (R02569, EC 2.3.1.12). Catalysed by pyruvate dehydrogenase E2 component (dihydrolipoyllysine-residue acetyltransferase): DSD31_21285.
  Alternative to steps 1-3: Pyruvate => Acetyl-CoA. Pyruvate + CoA + NAD+ <=> Acetyl-CoA + CO2 + NADH + H+ (R00209, EC 1.2.1.104). Catalysed by pyruvate dehydrogenase E1 component: aceE; dihydrolipoyl dehydrogenase: lpdA (DSD31_21275); pyruvate dehydrogenase E2 component (dihydrolipoyllysine-residue acetyltransferase): DSD31_21285. Alternatively: 2 Reduced ferredoxin + Acetyl-CoA + CO2 + 2 H+ <=> 2 Oxidized ferredoxin + Pyruvate + CoA (R01196, EC 1.2.7.1). Catalysed by pyruvate-ferredoxin/flavodoxin oxidoreductase: nifJ (DSD31_14255). Alternatively: Pyruvate + CoA + Oxidized flavodoxin <=> Acetyl-CoA + CO2 + Reduced flavodoxin (R10866, EC 1.2.8.1). Catalysed by pyruvate-ferredoxin/flavodoxin oxidoreductase: nifJ.
Step 4: Enzyme N6-(dihydrolipoyl)lysine => Enzyme N6-(lipoyl)lysine. Enzyme N6-(dihydrolipoyl)lysine + NAD+ <=> Enzyme N6-(lipoyl)lysine + NADH + H+ (R07618, EC 1.8.1.4). Catalysed by dihydrolipoyl dehydrogenase: lpdA.

[Ectoine biosynthesis, aspartate => ectoine (module M00033, partly present)]
Step 1: L-Aspartate => 4-Phospho-L-aspartate. ATP + L-Aspartate <=> ADP + 4-Phospho-L-aspartate (R00480, EC 2.7.2.4). Catalysed by aspartate kinase: lysC (DSD31_24295).
Step 2: 4-Phospho-L-aspartate => L-Aspartate 4-semialdehyde. L-Aspartate 4-semialdehyde + Orthophosphate + NADP+ <=> 4-Phospho-L-aspartate + NADPH + H+ (R02291, EC 1.2.1.11). Catalysed by aspartate-semialdehyde dehydrogenase: asd (DSD31_01780).
Step 3: L-Aspartate 4-semialdehyde => L-2,4-Diaminobutanoate. L-Glutamate + L-Aspartate 4-semialdehyde <=> 2-Oxoglutarate + L-2,4-Diaminobutanoate (R06977, EC 2.6.1.76). Catalysed by diaminobutyrate-2-oxoglutarate transaminase: DSD31_13025.
Step 4: L-2,4-Diaminobutanoate => N(gamma)-Acetyldiaminobutyrate. Reaction R06978. No gene is listed for this step.
Step 5: N(gamma)-Acetyldiaminobutyrate => Ectoine. Reaction R06979. No gene is listed for this step.

[Isoleucine biosynthesis, pyruvate => 2-oxobutanoate (module M00535, partly present)]
Step 1: Pyruvate => (R)-2-Methylmalate. Reaction R07399. No gene is listed for this step.
Step 2: (R)-2-Methylmalate => 2-Methylmaleate. (R)-2-Methylmalate <=> 2-Methylmaleate + H2O (R03896, EC 4.2.1.35). Catalysed by 3-isopropylmalate/(R)-2-methylmalate dehydratase large subunit: leuC; 3-isopropylmalate/(R)-2-methylmalate dehydratase small subunit: leuD.
Step 3: 2-Methylmaleate => D-erythro-3-Methylmalate. 2-Methylmaleate + H2O <=> D-erythro-3-Methylmalate (R03898, EC 4.2.1.35). Catalysed by 3-isopropylmalate/(R)-2-methylmalate dehydratase large subunit: leuC; 3-isopropylmalate/(R)-2-methylmalate dehydratase small subunit: leuD.
Step 4: D-erythro-3-Methylmalate => 2-Oxobutanoate. 2-Oxobutanoate + CO2 + NADH + H+ <=> D-erythro-3-Methylmalate + NAD+ (R00994, EC 1.1.1.85). Catalysed by 3-isopropylmalate dehydrogenase: leuB.

[Further reactions]
  2-Oxoglutarate <=> L-Glutamate. L-Alanine + 2-Oxoglutarate <=> Pyruvate + L-Glutamate (R00258, EC 2.6.1.2). Catalysed by alanine-synthesizing transaminase: DSD31_07485.
  Links 2-Oxoglutarate + L-Phenylalanine and L-Glutamate + Phenylpyruvate. L-Phenylalanine + 2-Oxoglutarate <=> Phenylpyruvate + L-Glutamate (R00694, EC 2.6.1.1). Catalysed by aspartate aminotransferase: DSD31_16745.
  Links 2-Oxoglutarate + L-Tyrosine and L-Glutamate + 3-(4-Hydroxyphenyl)pyruvate. L-Tyrosine + 2-Oxoglutarate <=> 3-(4-Hydroxyphenyl)pyruvate + L-Glutamate (R00734, EC 2.6.1.1). Catalysed by aspartate aminotransferase: DSD31_16745.
  2-Oxoglutarate => Succinyl-CoA. 2-Oxoglutarate + CoA + NAD+ <=> Succinyl-CoA + CO2 + NADH + H+ (R08549, EC 1.2.1.105). Catalysed by 2-oxoglutarate dehydrogenase E1 component: sucA (DSD31_17900); dihydrolipoyl dehydrogenase: lpdA; 2-oxoglutarate dehydrogenase E2 component (dihydrolipoamide succinyltransferase): DSD31_17895.
  2-Oxoadipate => Glutaryl-CoA. 2-Oxoadipate + CoA + NAD+ <=> Glutaryl-CoA + CO2 + NADH + H+ (R01933, EC 1.2.1.-). Catalysed by dihydrolipoyl dehydrogenase: lpdA; 2-oxoglutarate dehydrogenase E2 component (dihydrolipoamide succinyltransferase): DSD31_17895.
  2-Oxoadipate <=> L-2-Aminoadipate. L-2-Aminoadipate + 2-Oxoglutarate <=> 2-Oxoadipate + L-Glutamate (R01939, EC 2.6.1.39). Catalysed by 2-aminoadipate transaminase: DSD31_03705.
  (S)-2-Acetolactate => (R)-Acetoin. (S)-2-Acetolactate <=> (R)-Acetoin + CO2 (R02948, EC 4.1.1.5). Catalysed by acetolactate decarboxylase: budA (DSD31_11025).
  3-Methyl-2-oxobutanoic acid => 2-Methylpropanoyl-CoA. 3-Methyl-2-oxobutanoic acid + CoA + NAD+ <=> 2-Methylpropanoyl-CoA + CO2 + NADH + H+ (R01210, EC 1.2.1.25). Catalysed by dihydrolipoyl dehydrogenase: lpdA.
  2-Oxobutanoate <=> (S)-2-Aminobutanoate. (S)-2-Aminobutanoate + 2-Oxoglutarate <=> 2-Oxobutanoate + L-Glutamate (R10991, EC 2.6.1.42). Catalysed by branched-chain amino acid aminotransferase: ilvE.
  (S)-3-Methyl-2-oxopentanoic acid => (S)-2-Methylbutanoyl-CoA. (S)-3-Methyl-2-oxopentanoic acid + CoA + NAD+ <=> (S)-2-Methylbutanoyl-CoA + CO2 + NADH + H+ (R03171, EC 1.2.1.25). Catalysed by dihydrolipoyl dehydrogenase: lpdA.
  Oxaloacetate <=> L-Aspartate. L-Aspartate + 2-Oxoglutarate <=> Oxaloacetate + L-Glutamate (R00355, EC 2.6.1.1). Catalysed by aspartate aminotransferase: DSD31_16745.
  alpha-Isopropylmalate => (2R,3S)-3-Isopropylmalate. (2R,3S)-3-Isopropylmalate <=> alpha-Isopropylmalate (R10170, EC 4.2.1.33). Catalysed by 3-isopropylmalate/(R)-2-methylmalate dehydratase large subunit: leuC; 3-isopropylmalate/(R)-2-methylmalate dehydratase small subunit: leuD.
  (2R,3S)-3-Isopropylmalate => 4-Methyl-2-oxopentanoate. (2R,3S)-3-Isopropylmalate + NAD+ <=> 4-Methyl-2-oxopentanoate + CO2 + NADH + H+ (R10052, EC 1.1.1.85). Catalysed by 3-isopropylmalate dehydrogenase: leuB.
  4-Methyl-2-oxopentanoate <=> L-Leucine. L-Leucine + 2-Oxoglutarate <=> 4-Methyl-2-oxopentanoate + L-Glutamate (R01090, EC 2.6.1.42). Catalysed by branched-chain amino acid aminotransferase: ilvE.
  4-Methyl-2-oxopentanoate => 3-Methylbutanoyl-CoA. 4-Methyl-2-oxopentanoate + CoA + NAD+ <=> 3-Methylbutanoyl-CoA + CO2 + NADH + H+ (R01651, EC 1.2.1.25). Catalysed by dihydrolipoyl dehydrogenase: lpdA.
  L-Alanine <=> Pyruvate. L-Alanine + Glyoxylate <=> Pyruvate + Glycine (R00369, EC 2.6.1.-). Catalysed by 2-aminoadipate transaminase: DSD31_03705.
  2-(2'-Methylthio)ethylmalic acid <=> 3-(2'-Methylthio)ethylmalic acid (R08620, EC 4.2.1.170). Catalysed by 3-isopropylmalate/(R)-2-methylmalate dehydratase large subunit: leuC.
  Links 2-Oxo-5-methylthiopentanoic acid and Homomethionine. 2-Oxo-5-methylthiopentanoic acid + L-Amino acid <=> Homomethionine + 2-Oxo acid (R08622, EC 2.6.1.-). Catalysed by branched-chain amino acid aminotransferase: ilvE.
  2-(3'-Methylthio)propylmalic acid <=> 3-(3'-Methylthio)propylmalic acid (R08624, EC 4.2.1.170). Catalysed by 3-isopropylmalate/(R)-2-methylmalate dehydratase large subunit: leuC.
  Links 2-Oxo-6-methylthiohexanoic acid and Dihomomethionine. 2-Oxo-6-methylthiohexanoic acid + L-Amino acid <=> Dihomomethionine + 2-Oxo acid (R08626, EC 2.6.1.-). Catalysed by branched-chain amino acid aminotransferase: ilvE.
  2-(4'-Methylthio)butylmalic acid <=> 3-(4'-Methylthio)butylmalic acid (R08628, EC 4.2.1.170). Catalysed by 3-isopropylmalate/(R)-2-methylmalate dehydratase large subunit: leuC.
  2-(5'-Methylthio)pentylmalic acid <=> 3-(5'-Methylthio)pentylmalic acid (R08634, EC 4.2.1.170). Catalysed by 3-isopropylmalate/(R)-2-methylmalate dehydratase large subunit: leuC.
  2-(6'-Methylthio)hexylmalic acid <=> 3-(6'-Methylthio)hexylmalic acid (R08641, EC 4.2.1.170). Catalysed by 3-isopropylmalate/(R)-2-methylmalate dehydratase large subunit: leuC.
  2-(7'-Methylthio)heptylmalic acid <=> 3-(7'-Methylthio)heptylmalic acid (R08645, EC 4.2.1.170). Catalysed by 3-isopropylmalate/(R)-2-methylmalate dehydratase large subunit: leuC.

[Modules complete in this genome]
  Valine/isoleucine biosynthesis, pyruvate => valine / 2-oxobutanoate => isoleucine (M00019)
  Ornithine biosynthesis, glutamate => ornithine (M00028)
  Citrate cycle, first carbon oxidation, oxaloacetate => 2-oxoglutarate (M00010)
  Citrate cycle, second carbon oxidation, 2-oxoglutarate => oxaloacetate (M00011)
  Leucine biosynthesis, 2-oxoisovalerate => 2-oxoisocaproate (M00432)
  Pyruvate oxidation, pyruvate => acetyl-CoA (M00307)

[Related pathways]
  Citrate cycle (TCA cycle); Arginine biosynthesis; Alanine, aspartate and glutamate metabolism; Glycine, serine and threonine metabolism; Cysteine and methionine metabolism; Valine, leucine and isoleucine biosynthesis; Lysine biosynthesis; Lysine degradation; Pyruvate metabolism; Propanoate metabolism; Methane metabolism
